# Streptomycin biosynthesis - Escherichia coli 55989 (EAEC)
KEGG pathway eck00521
Organism: Escherichia coli 55989 (EAEC) (Prokaryotes > Bacteria > Enterobacteria > Escherichia)
The steps and any description are KEGG's general ones. This genome's genes are matched to them by orthology.
Class: Metabolism > Biosynthesis of other secondary metabolites

[dTDP-L-Rha biosynthesis, Glc-1P => dTDP-L-Rha (module M00793, partly present)]
(1) D-Glucose 1-phosphate => dTDP-glucose. dTTP + D-Glucose 1-phosphate <=> Diphosphate + dTDP-glucose (R02328, EC 2.7.7.24). Catalysed by glucose-1-phosphate thymidylyltransferase: rffH (EC55989_4261).
(2) dTDP-glucose => dTDP-4-oxo-6-deoxy-D-glucose. dTDP-glucose <=> dTDP-4-oxo-6-deoxy-D-glucose + H2O (R06513, EC 4.2.1.46). Catalysed by dTDP-glucose 4,6-dehydratase: rffG (EC55989_4260).
(3) dTDP-4-oxo-6-deoxy-D-glucose => dTDP-4-dehydro-beta-L-rhamnose. Reaction R06514. No gene is listed for this step.
(4) dTDP-4-dehydro-beta-L-rhamnose => dTDP-L-rhamnose. Reaction R02777. No gene is listed for this step.

[Further reactions]
  D-Glucose 1-phosphate <=> D-Glucose 6-phosphate (R08639, EC 5.4.2.2). Catalysed by phosphoglucomutase: pgm (EC55989_0675).
  1D-myo-Inositol 3-phosphate => myo-Inositol. 1D-myo-Inositol 3-phosphate + H2O <=> myo-Inositol + Orthophosphate (R01187, EC 3.1.3.25). Catalysed by myo-inositol-1(or 4)-monophosphatase: suhB (EC55989_2818).
  D-Glucose => D-Glucose 6-phosphate. ATP + D-Glucose <=> ADP + D-Glucose 6-phosphate (R00299, EC 2.7.1.2). Catalysed by glucokinase: glk (EC55989_2684).
